BiGGr 562_15191: Transport, Outer Membrane Porin (part 2 of 2)
Organism: Escherichia coli (genome 562.15191)
268 reactions and 9 genes.
The model file names no subsystems; reactions are grouped by the subsystem or pathway that their identifiers have in BiGG, VMH, KEGG or MetaCyc, so a group may be only a fragment of its pathway.

reaction | equation | compartment | EC | gene rule | PMID
N-Acetyl-D-glucosamine transport via diffusion (extracellular to periplasm) | N-acetyl-D-glucosamine [extracellular space] ⇌ N-acetyl-D-glucosamine [periplasm] | several | - | GHDKKOLI_00261 or GHDKKOLI_01088 or GHDKKOLI_01636 or GHDKKOLI_02483 | -
L-methionine transport via diffusion (extracellular to periplasm) | L-methionine [extracellular space] ⇌ L-methionine [periplasm] | several | - | GHDKKOLI_00261 or GHDKKOLI_01088 or GHDKKOLI_01636 or GHDKKOLI_02483 | -
mannitol transport via diffusion (extracellular to periplasm) | D-mannitol [extracellular space] ⇌ D-mannitol [periplasm] | several | - | GHDKKOLI_01636 or GHDKKOLI_02483 or GHDKKOLI_00261 or GHDKKOLI_01088 | -
glucose 6-phosphate transport via diffusion (extracellular to periplasm) | D-glucopyranose 6-phosphate(2-) [extracellular space] ⇌ D-glucopyranose 6-phosphate(2-) [periplasm] | several | - | GHDKKOLI_00261 or GHDKKOLI_01088 or GHDKKOLI_01636 or GHDKKOLI_02483 | -
sodium transport via diffusion (extracellular to periplasm) | sodium(1+) [extracellular space] ⇌ sodium(1+) [periplasm] | several | - | GHDKKOLI_00261 or GHDKKOLI_01088 or GHDKKOLI_01636 or GHDKKOLI_02483 | -
molybdate transport via diffusion (extracellular to periplasm) | molybdate [extracellular space] ⇌ molybdate [periplasm] | several | - | GHDKKOLI_00261 or GHDKKOLI_01088 or GHDKKOLI_01636 or GHDKKOLI_02483 | -
nickel transport via diffusion (extracellular to periplasm) | nickel(2+) [extracellular space] ⇌ nickel(2+) [periplasm] | several | - | GHDKKOLI_00261 or GHDKKOLI_01088 or GHDKKOLI_01636 or GHDKKOLI_02483 | -
Nicotinic acid transport via diffusion (extracellular to periplasm) | nicotinate [extracellular space] ⇌ nicotinate [periplasm] | several | - | GHDKKOLI_00261 or GHDKKOLI_01088 or GHDKKOLI_01636 or GHDKKOLI_02483 | -
ammonia transport via diffusion (extracellular to periplasm) | ammonium [extracellular space] ⇌ ammonium [periplasm] | several | - | GHDKKOLI_01636 or GHDKKOLI_02483 or GHDKKOLI_00261 or GHDKKOLI_01088 | -
hydrogen peroxide transport via diffusion (external) | hydrogen peroxide [extracellular space] ⇌ hydrogen peroxide [periplasm] | several | - | GHDKKOLI_00261 or GHDKKOLI_01088 or GHDKKOLI_01636 or GHDKKOLI_02483 | -
adenine transport via diffusion (extracellular to periplasm) | adenine [extracellular space] ⇌ adenine [periplasm] | several | - | GHDKKOLI_00261 or GHDKKOLI_01088 or GHDKKOLI_01636 or GHDKKOLI_02483 | -
arsenite transport via diffusion (extracellular to periplasm) | arsenite(3-) [extracellular space] ⇌ arsenite(3-) [periplasm] | several | - | GHDKKOLI_00261 or GHDKKOLI_01088 or GHDKKOLI_01636 or GHDKKOLI_02483 | -
agmatine transport via diffusion (extracellular to periplasm) | agmatinium(2+) [extracellular space] ⇌ agmatinium(2+) [periplasm] | several | - | GHDKKOLI_00261 or GHDKKOLI_01088 or GHDKKOLI_01636 or GHDKKOLI_02483 | -
L-alanine transport via diffusion (extracellular to periplasm) | L-alanine [extracellular space] ⇌ L-alanine [periplasm] | several | - | GHDKKOLI_00261 or GHDKKOLI_01636 or GHDKKOLI_02483 or GHDKKOLI_01088 | -
beta-alanine transport via diffusion (extracellular to periplasm) | beta-alanine [extracellular space] ⇌ beta-alanine [periplasm] | several | - | GHDKKOLI_00261 or GHDKKOLI_01088 or GHDKKOLI_01636 or GHDKKOLI_02483 | -
D-Alanine transport via diffusion (extracellular to periplasm) | D-alanine [extracellular space] ⇌ D-alanine [periplasm] | several | - | GHDKKOLI_00261 or GHDKKOLI_01088 or GHDKKOLI_01636 or GHDKKOLI_02483 | -
2-O-alpha-mannosyl-D-glycerate transport via diffusion (extracellular to periplasm) | 2-(alpha-D-mannosyl)-D-glycerate [extracellular space] ⇌ 2-(alpha-D-mannosyl)-D-glycerate [periplasm] | several | - | GHDKKOLI_00261 or GHDKKOLI_01088 or GHDKKOLI_01636 or GHDKKOLI_02483 | -
AMP transport via diffusion (extracellular to periplasm) | adenosine 5'-monophosphate(2-) [extracellular space] ⇌ adenosine 5'-monophosphate(2-) [periplasm] | several | - | GHDKKOLI_02483 or GHDKKOLI_00261 or GHDKKOLI_01088 or GHDKKOLI_01636 | -
D-fructuronate transport via diffusion (extracellular) | D-fructofuranuronate [extracellular space] ⇌ D-fructofuranuronate [periplasm] | several | - | GHDKKOLI_00261 or GHDKKOLI_01088 or GHDKKOLI_01636 or GHDKKOLI_02483 | -
L-arabinose transport via diffusion (extracellular to periplasm) | aldehydo-L-arabinose [extracellular space] ⇌ aldehydo-L-arabinose [periplasm] | several | - | GHDKKOLI_00261 or GHDKKOLI_01088 or GHDKKOLI_01636 or GHDKKOLI_02483 | -
L-arginine transport via diffusion (extracellular to periplasm) | L-argininium(1+) [extracellular space] ⇌ L-argininium(1+) [periplasm] | several | - | GHDKKOLI_00261 or GHDKKOLI_01088 or GHDKKOLI_01636 or GHDKKOLI_02483 | -
L-ascorbate transport via diffusion (extracellular to periplasm) | L-ascorbic acid [extracellular space] ⇌ L-ascorbic acid [periplasm] | several | - | GHDKKOLI_00261 or GHDKKOLI_01088 or GHDKKOLI_01636 or GHDKKOLI_02483 | -
D-glycerate transport via diffusion (extracellular to periplasm) | D-glycerate [extracellular space] ⇌ D-glycerate [periplasm] | several | - | GHDKKOLI_00261 or GHDKKOLI_01088 or GHDKKOLI_01636 or GHDKKOLI_02483 | -
Butyrate transport via diffusion (extracellular to periplasm) | butyrate [extracellular space] ⇌ butyrate [periplasm] | several | - | GHDKKOLI_00261 or GHDKKOLI_01088 or GHDKKOLI_01636 or GHDKKOLI_02483 | -
choline transport via diffusion (extracellular to periplasm) | choline [extracellular space] ⇌ choline [periplasm] | several | - | GHDKKOLI_00261 or GHDKKOLI_01088 or GHDKKOLI_01636 or GHDKKOLI_02483 | -
S-methyl-L-methionine transport via diffusion (extracellular to periplasm) | S-methyl-L-methionine [extracellular space] ⇌ S-methyl-L-methionine [periplasm] | several | - | GHDKKOLI_00261 or GHDKKOLI_01088 or GHDKKOLI_01636 or GHDKKOLI_02483 | -
iron (III) transport via diffusion (extracellular to periplasm) | iron(3+) [extracellular space] ⇌ iron(3+) [periplasm] | several | - | GHDKKOLI_00261 or GHDKKOLI_01088 or GHDKKOLI_01636 or GHDKKOLI_02483 | -
magnesium (Mg+2) transport via diffusion (extracellular to periplasm) | magnesium(2+) [extracellular space] ⇌ magnesium(2+) [periplasm] | several | - | GHDKKOLI_00261 or GHDKKOLI_01088 or GHDKKOLI_01636 or GHDKKOLI_02483 | -
zinc (Zn+2) transport via diffusion (extracellular to periplasm) | zinc(2+) [extracellular space] ⇌ zinc(2+) [periplasm] | several | - | GHDKKOLI_00261 or GHDKKOLI_01088 or GHDKKOLI_01636 or GHDKKOLI_02483 | -
cadmium (Cd+2) transport via diffusion (extracellular to periplasm) | cadmium(2+) [extracellular space] ⇌ cadmium(2+) [periplasm] | several | - | GHDKKOLI_00261 or GHDKKOLI_01088 or GHDKKOLI_01636 or GHDKKOLI_02483 | -
CO2 transport via diffusion (extracellular to periplasm) | CO2 [extracellular space] ⇌ CO2 [periplasm] | several | - | GHDKKOLI_00261 or GHDKKOLI_01088 or GHDKKOLI_01636 or GHDKKOLI_02483 | -
L-carnitine transport via diffusion (extracellular to periplasm) | (R)-carnitine [extracellular space] ⇌ (R)-carnitine [periplasm] | several | - | GHDKKOLI_00261 or GHDKKOLI_01088 or GHDKKOLI_01636 or GHDKKOLI_02483 | -
cobalt (Co+2) transport via diffusion (extracellular to periplasm) | cobalt(2+) [extracellular space] ⇌ cobalt(2+) [periplasm] | several | - | GHDKKOLI_00261 or GHDKKOLI_01088 or GHDKKOLI_01636 or GHDKKOLI_02483 | -
deoxyinosine transport via diffusion (extracellular to periplasm) | 2'-deoxyinosine [extracellular space] ⇌ 2'-deoxyinosine [periplasm] | several | - | GHDKKOLI_00261 or GHDKKOLI_01088 or GHDKKOLI_01636 or GHDKKOLI_02483 | -
dIMP transport via diffusion (extracellular to periplasm) | 2'-deoxyinosine 5'-phosphate(2-) [extracellular space] ⇌ 2'-deoxyinosine 5'-phosphate(2-) [periplasm] | several | - | GHDKKOLI_00261 or GHDKKOLI_01088 or GHDKKOLI_01636 or GHDKKOLI_02483 | -
Dimethyl sulfide transport via diffusion (extracellular to periplasm) | dimethyl sulfide [extracellular space] ⇌ dimethyl sulfide [periplasm] | several | - | GHDKKOLI_00261 or GHDKKOLI_01088 or GHDKKOLI_01636 or GHDKKOLI_02483 | -
cytosine transport via diffusion (extracellular to periplasm) | cytosine [extracellular space] ⇌ cytosine [periplasm] | several | - | GHDKKOLI_00261 or GHDKKOLI_01088 or GHDKKOLI_01636 or GHDKKOLI_02483 | -
Cyanate transport via diffusion (extracellular to periplasm) | cyanate [extracellular space] ⇌ cyanate [periplasm] | several | - | GHDKKOLI_02483 or GHDKKOLI_00261 or GHDKKOLI_01088 or GHDKKOLI_01636 | -
mercury (Hg+2) transport via diffusion (extracellular to periplasm) | mercury(2+) [extracellular space] ⇌ mercury(2+) [periplasm] | several | - | GHDKKOLI_00261 or GHDKKOLI_01088 or GHDKKOLI_01636 or GHDKKOLI_02483 | -
xanthosine transport via diffusion (extracellular to periplasm) | xanthosine [extracellular space] ⇌ xanthosine [periplasm] | several | - | GHDKKOLI_00261 or GHDKKOLI_01088 or GHDKKOLI_01636 or GHDKKOLI_02483 | -
L-cysteine transport via diffusion (extracellular to periplasm) | L-cysteine zwitterion [extracellular space] ⇌ L-cysteine zwitterion [periplasm] | several | - | GHDKKOLI_00261 or GHDKKOLI_01088 or GHDKKOLI_01636 or GHDKKOLI_02483 | -
cytidine transport via diffusion (extracellular to periplasm) | cytidine [extracellular space] ⇌ cytidine [periplasm] | several | - | GHDKKOLI_00261 or GHDKKOLI_01088 or GHDKKOLI_01636 or GHDKKOLI_02483 | -
Dihydroxyacetone transport via diffusion (extracellular to periplasm) | dihydroxyacetone [extracellular space] ⇌ dihydroxyacetone [periplasm] | several | - | GHDKKOLI_00261 or GHDKKOLI_01088 or GHDKKOLI_01636 or GHDKKOLI_02483 | -
ethanol transport via diffusion (extracellular to periplasm) | ethanol [extracellular space] ⇌ ethanol [periplasm] | several | - | GHDKKOLI_00261 or GHDKKOLI_01088 or GHDKKOLI_01636 or GHDKKOLI_02483 | -
Decanoate transport via diffusion (extracellular to periplasm) | decanoate [extracellular space] ⇌ decanoate [periplasm] | several | - | GHDKKOLI_00261 or GHDKKOLI_01088 or GHDKKOLI_01636 or GHDKKOLI_02483 | -
acetoacetate transport via diffusion (extracellular to periplasm) | acetoacetate [extracellular space] ⇌ acetoacetate [periplasm] | several | - | GHDKKOLI_00261 or GHDKKOLI_01088 or GHDKKOLI_01636 or GHDKKOLI_02483 | -
deoxyguanosine transport via diffusion (extracellular to periplasm) | 2'-deoxyguanosine [extracellular space] ⇌ 2'-deoxyguanosine [periplasm] | several | - | GHDKKOLI_00261 or GHDKKOLI_01088 or GHDKKOLI_01636 or GHDKKOLI_02483 | -
h2s transport via diffusion (extracellular to periplasm) | hydrogen sulfide [extracellular space] ⇌ hydrogen sulfide [periplasm] | several | - | GHDKKOLI_01636 or GHDKKOLI_02483 or GHDKKOLI_00261 or GHDKKOLI_01088 | -
tyramine transport via diffusion (extracellular to periplasm) | tyraminium [extracellular space] ⇌ tyraminium [periplasm] | several | - | GHDKKOLI_00261 or GHDKKOLI_01088 or GHDKKOLI_01636 or GHDKKOLI_02483 | -
CMP transport via diffusion (extracellular to periplasm) | cytidine 5'-monophosphate(2-) [extracellular space] ⇌ cytidine 5'-monophosphate(2-) [periplasm] | several | - | GHDKKOLI_00261 or GHDKKOLI_01088 or GHDKKOLI_01636 or GHDKKOLI_02483 | -
dUMP transport via diffusion (extracellular to periplasm) | dUMP(2-) [extracellular space] ⇌ dUMP(2-) [periplasm] | several | - | GHDKKOLI_00261 or GHDKKOLI_01088 or GHDKKOLI_01636 or GHDKKOLI_02483 | -
XMP transport via diffusion (extracellular to periplasm) | 5'-xanthylate(2-) [extracellular space] ⇌ 5'-xanthylate(2-) [periplasm] | several | - | GHDKKOLI_00261 or GHDKKOLI_01088 or GHDKKOLI_01636 or GHDKKOLI_02483 | -
formaldehyde transport via diffusion (extracellular to periplasm) | formaldehyde [extracellular space] ⇌ formaldehyde [periplasm] | several | - | GHDKKOLI_00261 or GHDKKOLI_01088 or GHDKKOLI_01636 or GHDKKOLI_02483 | -
copper (Cu+2) transport via diffusion (extracellular to periplasm) | copper(2+) [extracellular space] ⇌ copper(2+) [periplasm] | several | - | GHDKKOLI_01636 or GHDKKOLI_02483 or GHDKKOLI_00261 or GHDKKOLI_01088 | -
chloride (Cl-1) transport via diffusion (extracellular to periplasm) | chloride [extracellular space] ⇌ chloride [periplasm] | several | - | GHDKKOLI_00261 or GHDKKOLI_01088 or GHDKKOLI_01636 or GHDKKOLI_02483 | -
D-cysteine transport via diffusion (extracellular to periplasm) | D-cysteine zwitterion [extracellular space] ⇌ D-cysteine zwitterion [periplasm] | several | - | GHDKKOLI_00261 or GHDKKOLI_01088 or GHDKKOLI_01636 or GHDKKOLI_02483 | -
GMP transport via diffusion (extracellular to periplasm) | guanosine 5'-monophosphate(2-) [extracellular space] ⇌ guanosine 5'-monophosphate(2-) [periplasm] | several | - | GHDKKOLI_02483 or GHDKKOLI_00261 or GHDKKOLI_01088 or GHDKKOLI_01636 | -
IMP transport via diffusion (extracellular to periplasm) | IMP(2-) [extracellular space] ⇌ IMP(2-) [periplasm] | several | - | GHDKKOLI_00261 or GHDKKOLI_01088 or GHDKKOLI_01636 or GHDKKOLI_02483 | -
glycero-3-phospho-1-inositol transport via diffusion (extracellular to periplasm) | 1-(sn-glycero-3-O-phosphonato)-1D-myo-inositol [extracellular space] ⇌ 1-(sn-glycero-3-O-phosphonato)-1D-myo-inositol [periplasm] | several | - | GHDKKOLI_00261 or GHDKKOLI_01088 or GHDKKOLI_01636 or GHDKKOLI_02483 | -
glycerophoglycerol transport via diffusion (extracellular to periplasm) | sn-glycero-3-phosphoglycerol(1-) [extracellular space] ⇌ sn-glycero-3-phosphoglycerol(1-) [periplasm] | several | - | GHDKKOLI_00261 or GHDKKOLI_01088 or GHDKKOLI_01636 or GHDKKOLI_02483 | -
glycero-3-phosphoethanolamine transport via diffusion (extracellular to periplasm) | glycerophosphatidylethanolamine [extracellular space] ⇌ glycerophosphatidylethanolamine [periplasm] | several | - | GHDKKOLI_01088 or GHDKKOLI_01636 or GHDKKOLI_02483 or GHDKKOLI_00261 | -
glycero-3-phosphocholine transport via diffusion (extracellular to periplasm) | choline alfoscerate [extracellular space] ⇌ choline alfoscerate [periplasm] | several | - | GHDKKOLI_00261 or GHDKKOLI_01088 or GHDKKOLI_01636 or GHDKKOLI_02483 | -
UMP transport via diffusion (extracellular to periplasm) | uridine 5'-monophosphate(2-) [extracellular space] ⇌ uridine 5'-monophosphate(2-) [periplasm] | several | - | GHDKKOLI_01088 or GHDKKOLI_01636 or GHDKKOLI_02483 or GHDKKOLI_00261 | -
D-glucose 1-phosphate transport via diffusion | D-glucopyranose 1-phosphate(2-) [extracellular space] ⇌ D-glucopyranose 1-phosphate(2-) [periplasm] | several | - | GHDKKOLI_00261 or GHDKKOLI_01088 or GHDKKOLI_01636 or GHDKKOLI_02483 | -
shikimate transport via diffusion (extracellular to periplasm) | shikimate [extracellular space] ⇌ shikimate [periplasm] | several | - | GHDKKOLI_00261 or GHDKKOLI_01088 or GHDKKOLI_01636 or GHDKKOLI_02483 | -
Manganese (Mn+2) transport via diffusion (extracellular to periplasm) | manganese(2+) [extracellular space] ⇌ manganese(2+) [periplasm] | several | - | GHDKKOLI_00261 or GHDKKOLI_01088 or GHDKKOLI_01636 or GHDKKOLI_02483 | -
D-galactose 1-phosphate transport via diffusion (extracellular to periplasm) | alpha-D-galactose 1-phosphate(2-) [extracellular space] ⇌ alpha-D-galactose 1-phosphate(2-) [periplasm] | several | - | GHDKKOLI_00261 or GHDKKOLI_01088 or GHDKKOLI_01636 or GHDKKOLI_02483 | -
superoxide anion transport via diffusion (extracellular to periplasm) | superoxide [extracellular space] ⇌ superoxide [periplasm] | several | - | GHDKKOLI_01636 or GHDKKOLI_02483 or GHDKKOLI_00261 or GHDKKOLI_01088 | -
L-homoserine transport via diffusion (extracellular to periplasm) | L-homoserine [extracellular space] ⇌ L-homoserine [periplasm] | several | - | GHDKKOLI_00261 or GHDKKOLI_01088 or GHDKKOLI_01636 or GHDKKOLI_02483 | -
SO2 transport via diffusion (extracellular to periplasm) | sulfur dioxide [extracellular space] ⇌ sulfur dioxide [periplasm] | several | - | GHDKKOLI_00261 or GHDKKOLI_01088 or GHDKKOLI_01636 or GHDKKOLI_02483 | -
dAMP transport via diffusion (extracellular to periplasm) | 2'-deoxyadenosine 5'-monophosphate(2-) [extracellular space] ⇌ 2'-deoxyadenosine 5'-monophosphate(2-) [periplasm] | several | - | GHDKKOLI_00261 or GHDKKOLI_01088 or GHDKKOLI_01636 or GHDKKOLI_02483 | -
dCMP transport via diffusion (extracellular to periplasm) | 2'-deoxycytosine 5'-monophosphate(2-) [extracellular space] ⇌ 2'-deoxycytosine 5'-monophosphate(2-) [periplasm] | several | - | GHDKKOLI_00261 or GHDKKOLI_01088 or GHDKKOLI_01636 or GHDKKOLI_02483 | -
dGMP transport via diffusion (extracellular to periplasm) | 2'-deoxyguanosine 5'-monophosphate(2-) [extracellular space] ⇌ 2'-deoxyguanosine 5'-monophosphate(2-) [periplasm] | several | - | GHDKKOLI_00261 or GHDKKOLI_01088 or GHDKKOLI_01636 or GHDKKOLI_02483 | -
dTMP transport via diffusion (extracellular to periplasm) | dTMP(2-) [extracellular space] ⇌ dTMP(2-) [periplasm] | several | - | GHDKKOLI_00261 or GHDKKOLI_01088 or GHDKKOLI_01636 or GHDKKOLI_02483 | -
O-Acetyl-L-serine transport via diffusion (extracellular to periplasm) | O-acetyl-L-serine [extracellular space] ⇌ O-acetyl-L-serine [periplasm] | several | - | GHDKKOLI_01636 or GHDKKOLI_02483 or GHDKKOLI_00261 or GHDKKOLI_01088 | -
D-alanyl-D-alanine (DalaDala) transport via diffusion (extracellular to periplasm) | D-alanyl-D-alanine zwitterion [extracellular space] ⇌ D-alanyl-D-alanine zwitterion [periplasm] | several | - | GHDKKOLI_00261 or GHDKKOLI_01088 or GHDKKOLI_01636 or GHDKKOLI_02483 | -
Malate transport via diffusion (extracellular to periplasm) | (S)-malate(2-) [extracellular space] ⇌ (S)-malate(2-) [periplasm] | several | - | GHDKKOLI_00261 or GHDKKOLI_01088 or GHDKKOLI_01636 or GHDKKOLI_02483 | -
nitrate transport via diffusion (extracellular to periplasm) | nitrate [extracellular space] ⇌ nitrate [periplasm] | several | - | GHDKKOLI_01636 or GHDKKOLI_00261 or GHDKKOLI_01088 or GHDKKOLI_02483 | -
ribose transport via diffusion (extracellular to periplasm) | D-ribofuranose [extracellular space] ⇌ D-ribofuranose [periplasm] | several | - | GHDKKOLI_00261 or GHDKKOLI_01088 or GHDKKOLI_01636 or GHDKKOLI_02483 | -
Thiamine transport via diffusion (extracellular to periplasm) | thiamine(1+) [extracellular space] ⇌ thiamine(1+) [periplasm] | several | - | GHDKKOLI_00261 or GHDKKOLI_01088 or GHDKKOLI_01636 or GHDKKOLI_02483 | -
L-xylulose transport via diffusion (extracellular to periplasm) | L-xylulose [extracellular space] ⇌ L-xylulose [periplasm] | several | - | GHDKKOLI_00261 or GHDKKOLI_01088 or GHDKKOLI_01636 or GHDKKOLI_02483 | -
Allose transport via diffusion (extracellular to periplasm) | aldehydo-D-allose [extracellular space] ⇌ aldehydo-D-allose [periplasm] | several | - | GHDKKOLI_01088 or GHDKKOLI_00261 or GHDKKOLI_01636 or GHDKKOLI_02483 | -
dihydroxyphenylacetaldehyde transport via diffusion (extracellular to periplasm) | 3,4-dihydroxyphenylacetaldehyde [extracellular space] ⇌ 3,4-dihydroxyphenylacetaldehyde [periplasm] | several | - | GHDKKOLI_00261 or GHDKKOLI_01088 or GHDKKOLI_01636 or GHDKKOLI_02483 | -
L-proline transport via diffusion (extracellular to periplasm) | L-proline [extracellular space] ⇌ L-proline [periplasm] | several | - | GHDKKOLI_01636 or GHDKKOLI_02483 or GHDKKOLI_00261 or GHDKKOLI_01088 | -
guanosine transport via diffusion (extracellular to periplasm) | guanosine [extracellular space] ⇌ guanosine [periplasm] | several | - | GHDKKOLI_00261 or GHDKKOLI_01088 or GHDKKOLI_01636 or GHDKKOLI_02483 | -
D-sorbitol transport via diffusion (extracellular to periplasm) | D-glucitol [extracellular space] ⇌ D-glucitol [periplasm] | several | - | GHDKKOLI_00261 or GHDKKOLI_01088 or GHDKKOLI_01636 or GHDKKOLI_02483 | -
formate transport via diffusion (extracellular to periplasm) | formate [extracellular space] ⇌ formate [periplasm] | several | - | GHDKKOLI_00261 or GHDKKOLI_01088 or GHDKKOLI_01636 or GHDKKOLI_02483 | -
alpha-ketoglutarate transport via diffusion (extracellular to periplasm) | 2-oxoglutarate(2-) [extracellular space] ⇌ 2-oxoglutarate(2-) [periplasm] | several | - | GHDKKOLI_00261 or GHDKKOLI_01088 or GHDKKOLI_01636 or GHDKKOLI_02483 | -
allantoin transport via diffusion (extracellular to periplasm) | 1-(5-hydroxy-2-oxo-2,3-dihydroimidazol-4-yl)urea [extracellular space] ⇌ 1-(5-hydroxy-2-oxo-2,3-dihydroimidazol-4-yl)urea [periplasm] | several | - | GHDKKOLI_00261 or GHDKKOLI_01088 or GHDKKOLI_01636 or GHDKKOLI_02483 | -
L-asparagine transport via diffusion (extracellular to periplasm) | L-asparagine [extracellular space] ⇌ L-asparagine [periplasm] | several | - | GHDKKOLI_00261 or GHDKKOLI_01088 or GHDKKOLI_01636 or GHDKKOLI_02483 | -
propanal transport via diffusion (extracellular to periplasm) | propanal [extracellular space] ⇌ propanal [periplasm] | several | - | GHDKKOLI_00261 or GHDKKOLI_01088 or GHDKKOLI_01636 or GHDKKOLI_02483 | -
calcium (Ca+2) transport via diffusion (extracellular to periplasm) | calcium(2+) [extracellular space] ⇌ calcium(2+) [periplasm] | several | 3.6.3.8 | GHDKKOLI_00261 or GHDKKOLI_01088 or GHDKKOLI_01636 or GHDKKOLI_02483 | -
copper (Cu+1) transport via diffusion (extracellular to periplasm) | copper(1+) [extracellular space] ⇌ copper(1+) [periplasm] | several | - | GHDKKOLI_00261 or GHDKKOLI_01088 or GHDKKOLI_01636 or GHDKKOLI_02483 | -
(R)-Propane-1,2-diol transport via diffusion (extracellular to periplasm) | (R)-propane-1,2-diol [extracellular space] ⇌ (R)-propane-1,2-diol [periplasm] | several | - | GHDKKOLI_00261 or GHDKKOLI_01088 or GHDKKOLI_01636 or GHDKKOLI_02483 | -
L-Prolinylglycine transport via diffusion (extracellular to periplasm) | L-prolinylglycine zwitterion [extracellular space] ⇌ L-prolinylglycine zwitterion [periplasm] | several | - | GHDKKOLI_00261 or GHDKKOLI_01088 or GHDKKOLI_01636 or GHDKKOLI_02483 | -
fructose 6-phosphate transport via diffusion (extracellular to periplasm) | beta-D-fructofuranose 6-phosphate(2-) [extracellular space] ⇌ beta-D-fructofuranose 6-phosphate(2-) [periplasm] | several | - | GHDKKOLI_00261 or GHDKKOLI_01088 or GHDKKOLI_01636 or GHDKKOLI_02483 | -
D-glucosamine 6-phosphate transport via diffusion (extracellular to periplasm) | alpha-D-glucosamine 6-phosphate(1-) [extracellular space] ⇌ alpha-D-glucosamine 6-phosphate(1-) [periplasm] | several | - | GHDKKOLI_00261 or GHDKKOLI_01088 or GHDKKOLI_01636 or GHDKKOLI_02483 | -
L-Cysteinylglycine transport via diffusion (extracellular to periplasm) | L-cysteinylglycine zwitterion [extracellular space] ⇌ L-cysteinylglycine zwitterion [periplasm] | several | - | GHDKKOLI_00261 or GHDKKOLI_01088 or GHDKKOLI_01636 or GHDKKOLI_02483 | -
glutathione (ox) transport via diffusion (extracellular to periplasm) | glutathione disulfide(2-) [extracellular space] ⇌ glutathione disulfide(2-) [periplasm] | several | - | GHDKKOLI_00261 or GHDKKOLI_01088 or GHDKKOLI_01636 or GHDKKOLI_02483 | -
glutathione transport via diffusion (extracellular to periplasm) | glutathionate(1-) [extracellular space] ⇌ glutathionate(1-) [periplasm] | several | - | GHDKKOLI_00261 or GHDKKOLI_01088 or GHDKKOLI_01636 or GHDKKOLI_02483 | -
L-galactonate transport via diffusion (extracellular to periplasm) | L-galactonate [extracellular space] ⇌ L-galactonate [periplasm] | several | - | GHDKKOLI_02483 or GHDKKOLI_01636 or GHDKKOLI_01088 or GHDKKOLI_00261 | -
D-Malate transport via diffusion (extracellular to periplasm) | (R)-malate(2-) [extracellular space] ⇌ (R)-malate(2-) [periplasm] | several | - | GHDKKOLI_01636 or GHDKKOLI_02483 or GHDKKOLI_00261 or GHDKKOLI_01088 | -
Orotate transport via diffusion (extracellular to periplasm) | orotate [extracellular space] ⇌ orotate [periplasm] | several | - | GHDKKOLI_01636 or GHDKKOLI_01088 or GHDKKOLI_02483 or GHDKKOLI_00261 | -
5-Dehydro-D-gluconate transport via diffusion (extracellular to periplasm) | 5-dehydro-D-gluconate [extracellular space] ⇌ 5-dehydro-D-gluconate [periplasm] | several | - | GHDKKOLI_01636 or GHDKKOLI_00261 or GHDKKOLI_01088 or GHDKKOLI_02483 | -
tungstate transport via diffusion (extracellular to periplasm) | tungstate [extracellular space] ⇌ tungstate [periplasm] | several | - | GHDKKOLI_01088 or GHDKKOLI_02483 or GHDKKOLI_01636 or GHDKKOLI_00261 | -
5-Methylthio-D-ribose transport via proton diffusion (extracellular to periplasm) | S-methyl-5-thio-D-ribofuranose [extracellular space] ⇌ S-methyl-5-thio-D-ribofuranose [periplasm] | several | - | GHDKKOLI_01636 or GHDKKOLI_01088 or GHDKKOLI_02483 or GHDKKOLI_00261 | -
propionate transport via diffusion | propionate [extracellular space] ⇌ propionate [periplasm] | several | - | GHDKKOLI_00261 or GHDKKOLI_01636 or GHDKKOLI_01088 or GHDKKOLI_02483 | -
psicoselysine transporter via diffusion (extracellular) | psicosyllysine(1+) [extracellular space] ⇌ psicosyllysine(1+) [periplasm] | several | - | GHDKKOLI_01088 or GHDKKOLI_02483 or GHDKKOLI_01636 or GHDKKOLI_00261 | -
thymine transport via diffusion (extracellular to periplasm) | thymine [extracellular space] ⇌ thymine [periplasm] | several | - | GHDKKOLI_00261 or GHDKKOLI_01636 or GHDKKOLI_02483 or GHDKKOLI_01088 | -
L-alanyl-D-glutamate transport via diffusion (extracellular to periplasm) | L-alanyl-D-glutamate(1-) [extracellular space] ⇌ L-alanyl-D-glutamate(1-) [periplasm] | several | - | GHDKKOLI_02483 or GHDKKOLI_01636 or GHDKKOLI_00261 or GHDKKOLI_01088 | -
3-hydroxypropionate transport via diffusion (extracellular to periplasm) | 3-hydroxypropionate [extracellular space] ⇌ 3-hydroxypropionate [periplasm] | several | - | GHDKKOLI_01636 or GHDKKOLI_01088 or GHDKKOLI_02483 or GHDKKOLI_00261 | -
Minocycline transport via diffusion (extracellular to periplasm) | minocycline zwitterion [extracellular space] ⇌ minocycline zwitterion [periplasm] | several | - | GHDKKOLI_01636 or GHDKKOLI_00261 or GHDKKOLI_01088 or GHDKKOLI_02483 | -
Doxorubicin transport via diffusion (extracellular to periplasm) | doxorubicin [extracellular space] ⇌ doxorubicin [periplasm] | several | - | GHDKKOLI_01088 or GHDKKOLI_02483 or GHDKKOLI_01636 or GHDKKOLI_00261 | -
selenate transport via diffusion (extracellular to periplasm) | selenate [extracellular space] ⇌ selenate [periplasm] | several | - | GHDKKOLI_01636 or GHDKKOLI_01088 or GHDKKOLI_02483 or GHDKKOLI_00261 | -
Methanol transport via diffusion (extracellular to periplasm) | methanol [extracellular space] ⇌ methanol [periplasm] | several | - | GHDKKOLI_01088 or GHDKKOLI_01636 or GHDKKOLI_02483 or GHDKKOLI_00261 | -
Tetracycline transport via diffusion (extracellular to periplasm) | tetracycline zwitterion [extracellular space] ⇌ tetracycline zwitterion [periplasm] | several | - | GHDKKOLI_01088 or GHDKKOLI_00261 or GHDKKOLI_01636 or GHDKKOLI_02483 | -
Chloramphenicol transport via diffusion (extracellular to periplasm) | chloramphenicol [extracellular space] ⇌ chloramphenicol [periplasm] | several | - | GHDKKOLI_02483 or GHDKKOLI_01088 or GHDKKOLI_01636 or GHDKKOLI_00261 | -
L-alanyl-L-glutamate transport via diffusion (extracellular to periplasm) | L-alanyl-L-glutamate(1-) [extracellular space] ⇌ L-alanyl-L-glutamate(1-) [periplasm] | several | - | GHDKKOLI_01636 or GHDKKOLI_00261 or GHDKKOLI_01088 or GHDKKOLI_02483 | -
selenite transport via diffusion (extracellular to periplasm) | selenite(2-) [extracellular space] ⇌ selenite(2-) [periplasm] | several | - | GHDKKOLI_01636 or GHDKKOLI_01088 or GHDKKOLI_02483 or GHDKKOLI_00261 | -
D-tartrate transport via diffusion (extracellular to periplasm) | D-tartrate(2-) [extracellular space] ⇌ D-tartrate(2-) [periplasm] | several | - | GHDKKOLI_01636 or GHDKKOLI_02483 or GHDKKOLI_00261 or GHDKKOLI_01088 | -
Biotin transport via diffusion (extracellular to periplasm) | biotinate [extracellular space] ⇌ biotinate [periplasm] | several | - | GHDKKOLI_02483 or GHDKKOLI_01636 or GHDKKOLI_00261 or GHDKKOLI_01088 | -
arbutin transport via diffusion (extracellular to periplasm) | hydroquinone O-beta-D-glucopyranoside [extracellular space] → hydroquinone O-beta-D-glucopyranoside [periplasm] | several | - | GHDKKOLI_02483 or GHDKKOLI_01088 or GHDKKOLI_01636 or GHDKKOLI_00261 | -
pyridoxal transport via diffusion (extracellular) | pyridoxal [extracellular space] ⇌ pyridoxal [periplasm] | several | - | GHDKKOLI_02483 or GHDKKOLI_01088 or GHDKKOLI_01636 or GHDKKOLI_00261 | -
pyridoxine transport via diffusion (extracellular) | pyridoxine [extracellular space] ⇌ pyridoxine [periplasm] | several | - | GHDKKOLI_02483 or GHDKKOLI_01088 or GHDKKOLI_01636 or GHDKKOLI_00261 | -
D-xylonate transport via diffusion (extracellular) | D-xylonate [extracellular space] ⇌ D-xylonate [periplasm] | several | - | GHDKKOLI_01636 or GHDKKOLI_01088 or GHDKKOLI_02483 | -
pyridoxamine transport via diffusion (extracellular) | pyridoxaminium(1+) [extracellular space] ⇌ pyridoxaminium(1+) [periplasm] | several | - | GHDKKOLI_02483 or GHDKKOLI_01088 or GHDKKOLI_01636 or GHDKKOLI_00261 | -
Pseudouridine transport via diffusion (extracellular to periplasm) | pseudouridine [extracellular space] ⇌ pseudouridine [periplasm] | several | - | GHDKKOLI_01088 or GHDKKOLI_01636 or GHDKKOLI_02483 or GHDKKOLI_00261 | -
chitobiose transport via diffusion (extracellular to periplasm) | N,N'-diacetylchitobiose [extracellular space] ⇌ N,N'-diacetylchitobiose [periplasm] | several | - | GHDKKOLI_02483 or GHDKKOLI_01088 or GHDKKOLI_01636 or GHDKKOLI_00261 or GHDKKOLI_00739 | -
D-carnitine transport via diffusion (extracellular to periplasm) | (S)-carnitine [extracellular space] ⇌ (S)-carnitine [periplasm] | several | - | GHDKKOLI_01636 or GHDKKOLI_02483 or GHDKKOLI_00261 or GHDKKOLI_01088 | -
Cellobiose transport via diffusion (extracellular to periplasm) | cellobiose [extracellular space] ⇌ cellobiose [periplasm] | several | - | GHDKKOLI_00261 or GHDKKOLI_01636 or GHDKKOLI_01088 or GHDKKOLI_02483 | -
uric acid transport | 7H-purine-2,6,8-triol [extracellular space] ⇌ 7H-purine-2,6,8-triol [periplasm] | several | - | GHDKKOLI_02483 or GHDKKOLI_00261 or GHDKKOLI_01088 or GHDKKOLI_01636 | -
Fluoride transport via diffusion | fluoride [periplasm] ⇌ fluoride [extracellular space] | several | - | GHDKKOLI_00261 or GHDKKOLI_01088 or GHDKKOLI_02483 or GHDKKOLI_01636 | -
L cystine transport via diffusion extracellular to periplasm | L-cystine [extracellular space] ⇌ L-cystine [periplasm] | several | - | GHDKKOLI_01088 or GHDKKOLI_00261 or GHDKKOLI_01636 or GHDKKOLI_02483 | -
Quinate transport via diffusion (extracellular to periplasm) | (-)-quinic acid [extracellular space] ⇌ (-)-quinic acid [periplasm] | several | - | GHDKKOLI_02483 or GHDKKOLI_01636 or GHDKKOLI_00261 or GHDKKOLI_01088 | -